GDP-mannose biosynthesis in an organism or community that the file does not name
Subsystem of Andres (Talon-Jost/SynCom), a genome-scale metabolic model of an organism or community that the file does not name. It holds 8 reactions and 4 genes.

1. D-glucose-6-phosphate aldose-ketose-isomerase, EC 5.3.1.9
   D-glucose-6-phosphate <=> D-fructose-6-phosphate  (cytosol)
   Genes: gnl_DSMZ_unitig_0_quiver_consensus_6033052_6034668

2. D-mannose-6-phosphate aldose-ketose-isomerase, EC 5.3.1.8
   D-mannose-6-phosphate <=> D-fructose-6-phosphate  (cytosol)
   Genes: gnl_DSMZ_unitig_0_quiver_consensus_1151562_1150114 or gnl_DSMZ_unitig_0_quiver_consensus_4852841_4854304

3. beta-D-Glucose 6-phosphate ketol-isomerase, EC 5.3.1.9
   beta-D-Glucose 6-phosphate <=> D-fructose-6-phosphate  (cytosol)
   Genes: gnl_DSMZ_unitig_0_quiver_consensus_6033052_6034668

4. D-Mannose 6-phosphate 1,6-phosphomutase, EC 5.4.2.8, 2.7.5.7
   D-mannose-6-phosphate <=> D-Mannose1-phosphate  (cytosol)
   Genes: gnl_DSMZ_unitig_0_quiver_consensus_6865526_6866797

5. GTP:alpha-D-mannose-1-phosphate guanylyltransferase, EC 2.7.7.13
   GTP + D-Mannose1-phosphate => PPi + GDP-mannose  (cytosol)
   Genes: gnl_DSMZ_unitig_0_quiver_consensus_1151562_1150114 or gnl_DSMZ_unitig_0_quiver_consensus_4852841_4854304

6. alpha-D-Glucose 6-phosphate ketol-isomerase, EC 5.3.1.9
   D-glucose-6-phosphate <=> beta-D-Glucose 6-phosphate  (cytosol)
   Genes: gnl_DSMZ_unitig_0_quiver_consensus_6033052_6034668

7. D-mannose-6-phosphate aldose-ketose-isomerase, EC 5.3.1.8
   D-mannose-6-phosphate <=> 6-O-phosphonato-beta-D-fructofuranose  (cytosol)
   Genes: gnl_DSMZ_unitig_0_quiver_consensus_1151562_1150114 or gnl_DSMZ_unitig_0_quiver_consensus_4852841_4854304

8. alpha-D-Glucose 6-phosphate ketol-isomerase, EC 5.3.1.9
   6-O-phosphonato-alpha-D-glucopyranose <=> 6-O-phosphonato-beta-D-fructofuranose  (cytosol)
   Genes: gnl_DSMZ_unitig_0_quiver_consensus_6033052_6034668

Genes: gnl_DSMZ_unitig_0_quiver_consensus_6033052_6034668, gnl_DSMZ_unitig_0_quiver_consensus_1151562_1150114, gnl_DSMZ_unitig_0_quiver_consensus_4852841_4854304, gnl_DSMZ_unitig_0_quiver_consensus_6865526_6866797